One subsystem of bin_7_metaspades (gzampieri/coco_paper), a genome-scale metabolic model of an organism or community that the file does not name: 3 reactions and 2 genes.
The model file names no subsystems; reactions are grouped by the subsystem or pathway that their identifiers have in BiGG, VMH, KEGG or MetaCyc, so a group may be only a fragment of its pathway.

1. Nicotinate-mononucleotide adenylyltransferase, EC 6.3.5.1
   ATP + Deamino-NAD+ + L-Glutamine + H2O → AMP + L-Glutamate + H+ + Nicotinamide adenine dinucleotide + Diphosphate  (cytosol)
   Genes: bin_7_metaspades__2_361

2. Nicotinamide ribonucleotide phosphohydrolase, EC 3.1.3.5
   H2O + NMN → Phosphate + N Ribosylnicotinamide C11H15N2O5  (cytosol)

3. Purine nucleoside phosphorylase, EC 2.4.2.1
   Phosphate + N Ribosylnicotinamide C11H15N2O5 ⇌ H+ + Nicotinamide + Alpha-D-Ribose 1-phosphate  (cytosol)
   Genes: bin_7_metaspades__1_205

Genes: bin_7_metaspades__2_361, bin_7_metaspades__1_205

Subsystem: NAD Metabolism